EMBL GEMs Lactobacillus lindneri TMW 1 481: Sterol Biosynthesis
Organism: Lactobacillus lindneri TMW 1 481
6 reactions and 3 genes.
The model file names no subsystems; reactions are grouped by the subsystem or pathway that their identifiers have in BiGG, VMH, KEGG or MetaCyc, so a group may be only a fragment of its pathway.

1. Mevalonate kinase  atp, EC 2.7.1.36
   ATP + R Mevalonate -> ADP + H+ + R 5 Phosphomevalonate  (cytosol)
   Genes: mvk

2. Phosphomevalonate kinase, EC 2.7.4.2
   ATP + R 5 Phosphomevalonate -> ADP + R 5 Diphosphomevalonate  (cytosol)
   Genes: AYR60_RS05320

3. Diphosphomevalonate decarboxylase, EC 4.1.1.33
   ATP + R 5 Diphosphomevalonate -> ADP + CO2 + Isopentenyl diphosphate + Phosphate  (cytosol)
   Genes: mvaD

4. Mevalonate kinase  ctp, EC 2.7.1.36
   CTP + R Mevalonate -> CDP + H+ + R 5 Phosphomevalonate  (cytosol)
   Genes: mvk

5. Mevalonate kinase  gtp, EC 2.7.1.36
   GTP + R Mevalonate -> GDP + H+ + R 5 Phosphomevalonate  (cytosol)
   Genes: mvk

6. Mevalonate kinase  utp, EC 2.7.1.36
   UTP + R Mevalonate -> H+ + UDP + R 5 Phosphomevalonate  (cytosol)
   Genes: mvk